Burkholderia_pseudomallei_K96243_SEED_model (yw595/SEED): Entner-Doudoroff Pathway
Organism: Burkholderia pseudomallei K96243
3 reactions and 5 genes.

1. D-Glucono-1,5-lactone lactonohydrolase (rxn01107), EC 3.1.1.17
   H2O + Gluconolactone ⇌ H+ + GLCN  (cytosol)
   Genes: (peg.2221) or (peg.464)

2. D-gluconate hydro-lyase (rxn01121), EC 4.2.1.39
   GLCN → H2O + 2-keto-3-deoxygluconate  (cytosol)
   Genes: (peg.2219) or (peg.2582)

3. 6-Phospho-D-glucono-1,5-lactone lactonohydrolase (rxn01476), EC 3.1.1.31
   H2O + 6-phospho-D-glucono-1-5-lactone ⇌ H+ + 6-Phospho-D-gluconate  (cytosol)
   Genes: peg.4134

Genes: peg.2219, peg.2582, peg.2221, peg.464, peg.4134